# Cardiolipin Biosynthesis CL(a-13:0/i-13:0/i-21:0/i-15:0) (SMP0045854, PW046760)

Organism: Homo sapiens
Category: Metabolite Pathway / Disease

## Description
Cardiolipin (CL) is an important component of the inner mitochondrial membrane where it constitutes about 20% of the total lipid composition. It is essential for the optimal function of numerous enzymes that are involved in mitochondrial energy metabolism. (Wikipedia) Cardiolipin biosynthesis occurs mainly in the mitochondria, but there also exists an alternative synthesis route for CDP-diacylglycerol that takes place in the endoplasmic reticulum. This second route may supplement this pathway. All membrane-localized enzymes are coloured dark green in the image. First, dihydroxyacetone phosphate (or glycerone phosphate) from glycolysis is used by the cytosolic enzyme glycerol-3-phosphate dehydrogenase [NAD(+)] to synthesize sn-glycerol 3-phosphate. Second, the mitochondrial outer membrane enzyme glycerol-3-phosphate acyltransferase esterifies an acyl-group to the sn-1 position of sn-glycerol 3-phosphate to form 1-acyl-sn-glycerol 3-phosphate (lysophosphatidic acid or LPA). Third, the enzyme 1-acyl-sn-glycerol-3-phosphate acyltransferase converts LPA into phosphatidic acid (PA or 1,2-diacyl-sn-glycerol 3-phosphate) by esterifying an acyl-group to the sn-2 position of the glycerol backbone. PA is then transferred to the inner mitochondrial membrane to continue cardiolipin synthesis. Fourth, magnesium-dependent phosphatidate cytidylyltransferase catalyzes the conversion of PA into CDP-diacylglycerol. Fifth, CDP-diacylglycerol--glycerol-3-phosphate 3-phosphatidyltransferase synthesizes phosphatidylglycerophosphate (PGP). Sixth, phosphatidylglycerophosphatase and protein-tyrosine phosphatase dephosphorylates PGP to form phosphatidylglycerol (PG). Last, cardiolipin synthase catalyzes the synthesis of cardiolipin by transferring a phosphatidyl group from a second CDP-diacylglycerol to PG. It requires a divalent metal cation cofactor. Newly synthesized cardiolipins undergo remodeling, a process carried out by the enzyme tafazzin. A mutated tafazzin gene disrupts this post-synthetic remodeling and causes Barth syndrome (BTHS), an X-linked human disease (PMID: 16973164). BTHS patients seem to lack acyl specificity and consequently, many potential cardiolipin species can exist (PMID: 16226238).

## Proteins
Phosphatidate cytidylyltransferase 2 (CDS2, O95674); Cardiolipin synthase (CRLS1, Q9UJA2); CDP-diacylglycerol--glycerol-3-phosphate 3-phosphatidyltransferase, mitochondrial (PGS1, Q32NB8); Glycerol-3-phosphate acyltransferase 1, mitochondrial (GPAM, Q9HCL2); Glycerol-3-phosphate dehydrogenase [NAD(+)], cytoplasmic (GPD1, P21695); Phosphatidylglycerophosphatase and protein-tyrosine phosphatase 1 (PTPMT1, Q8WUK0); 1-acyl-sn-glycerol-3-phosphate acyltransferase epsilon (AGPAT5, Q9NUQ2)

## Metabolites
Anteisotridecanoyl-CoA; CDP-DG(a-13:0/i-13:0); CDP-DG(i-21:0/i-15:0); CL(a-13:0/i-13:0/i-21:0/i-15:0); Coenzyme A; Cytidine monophosphate; Cytidine triphosphate; Dihydroxyacetone phosphate; Glycerol 3-phosphate; Hydrogen Ion; Isotridecanoyl-CoA; LPA(a-13:0/0:0); NAD; NADH; PA(a-13:0/i-13:0); PG(a-13:0/i-13:0); PGP(a-13:0/i-13:0); Phosphate; Pyrophosphate; Water

## Steps
1. NADH + Dihydroxyacetone phosphate + Hydrogen Ion => NAD + Glycerol 3-phosphate; catalysed by Glycerol-3-phosphate dehydrogenase [NAD(+)], cytoplasmic (GPD1)
2. Anteisotridecanoyl-CoA + Glycerol 3-phosphate => Coenzyme A + LPA(a-13:0/0:0); catalysed by Glycerol-3-phosphate acyltransferase 1, mitochondrial (GPAM)
3. LPA(a-13:0/0:0) + Isotridecanoyl-CoA => Coenzyme A + PA(a-13:0/i-13:0); catalysed by 1-acyl-sn-glycerol-3-phosphate acyltransferase epsilon (AGPAT5)
4. Cytidine triphosphate + PA(a-13:0/i-13:0) => CDP-DG(a-13:0/i-13:0) + Pyrophosphate; catalysed by Phosphatidate cytidylyltransferase 2 (CDS2); EC 2.7.7.41
5. CDP-DG(a-13:0/i-13:0) + Glycerol 3-phosphate => Cytidine monophosphate + PGP(a-13:0/i-13:0); catalysed by CDP-diacylglycerol--glycerol-3-phosphate 3-phosphatidyltransferase, mitochondrial (PGS1); EC 2.7.8.5
6. PGP(a-13:0/i-13:0) + Water => PG(a-13:0/i-13:0) + Phosphate; catalysed by Phosphatidylglycerophosphatase and protein-tyrosine phosphatase 1 (PTPMT1)
7. CDP-DG(i-21:0/i-15:0) + PG(a-13:0/i-13:0) => Cytidine monophosphate + CL(a-13:0/i-13:0/i-21:0/i-15:0); catalysed by Cardiolipin synthase (CRLS1)

## Linked pathways
Glycolysis via Dihydroxyacetone phosphate

## References
PMID 16678169, PMID 21173190, PMID 22409430, PMID 18238778, PMID 16460752, PMID 24549054, PMID 7772607, PMID 14702039, PMID 17974005